Organism: Escherichia coli K-12 MG1655
Source: ECMDB

Reactions of these enzymes among the pathway's metabolites:
1. Dihydroxyacetone phosphate + Hydrogen Ion + NADPH => NADP + Glycerol 3-phosphate; enzyme: Glycerol-3-phosphate dehydrogenase [NAD(P)+] (gpsA)
2. DG(12:0/15:0/0:0) + Hydrogen Ion + Cytidine triphosphate => CDP-DG(12:0/15:0) + Pyrophosphate; enzyme: Phosphatidate cytidylyltransferase (cdsA)
3. CDP-DG(12:0/15:0) + L-Serine => PS(12:0(3-OH)/15:0) + Cytidine monophosphate + Hydrogen Ion; enzyme: CDP-diacylglycerol--serine O-phosphatidyltransferase (pssA)
4. PS(12:0(3-OH)/15:0) + Hydrogen Ion => PE(12:0/15:0) + Carbon dioxide; enzyme: Phosphatidylserine decarboxylase proenzyme (psd)

Proteins:
1-acyl-sn-glycerol-3-phosphate acyltransferase (plsC, b3018, P26647); Acyl carrier protein (acpP, b1094, P0A6A8); CDP-diacylglycerol--serine O-phosphatidyltransferase (pssA, b2585, P23830); Glycerol-3-phosphate acyltransferase (plsB, b4041, P0A7A7); Glycerol-3-phosphate dehydrogenase [NAD(P)+] (gpsA, b3608, P0A6S7); Phosphatidate cytidylyltransferase (cdsA, b0175, P0ABG1); Phosphatidylserine decarboxylase proenzyme (psd, b4160, P0A8K1)

Metabolites:
CDP-DG(12:0/15:0); Carbon dioxide; Coenzyme A; Cytidine monophosphate; Cytidine triphosphate; DG(12:0/15:0/0:0); DG(19:1(9Z)/18:1(9Z)/0:0); Dihydroxyacetone phosphate; Glycerol 3-phosphate; Hydrogen ion; L-Serine; LPA(18:1(9Z)/0:0); NADP; NADPH; Octadecenoyl-CoA (N-C18:1CoA); PE(12:0/15:0); PS(12:0(3-OH)/15:0); Pyrophosphate; Stearoyl-CoA

Pathway: phospholipid biosynthesis CDP-DG(12:0/15:0) II (PW001838)